Lactobacillus reuteri strain KLR2002 (Tjmoutinho/Lactobacillus): Fructose and mannose metabolism
Organism: Limosilactobacillus reuteri
7 reactions and 7 genes.
The model file names no subsystems; reactions are grouped by the subsystem or pathway that their identifiers have in BiGG, VMH, KEGG or MetaCyc, so a group may be only a fragment of its pathway.

1. D-Glucitol:NAD+ 2-oxidoreductase, EC 1.1.1.124, 1.1.1.138, 1.1.1.14
   NAD + Sorbitol <=> NADH + H+ + D-Fructose  (cytosol)
   Genes: 1598_._296_._peg_._1389

2. ATP:D-fructose 1-phosphotransferase, EC 2.7.1.3
   ATP + D-Fructose <=> ADP + H+ + D-fructose-1-phosphate  (cytosol)
   Genes: 1598_._296_._peg_._80

3. ATP:D-fructose-1-phosphate 6-phosphotransferase, EC 2.7.1.56
   ATP + D-fructose-1-phosphate <=> ADP + H+ + D-fructose-1,6-bisphosphate  (cytosol)
   Genes: 1598_._296_._peg_._760

4. D-Fructose 1-phosphate D-glyceraldehyde-3-phosphate-lyase, EC 4.1.2.13
   D-fructose-1-phosphate <=> Glycerone-phosphate + D-Glyceraldehyde  (cytosol)
   Genes: 1598_._296_._peg_._2152

5. L-Rhamnulose-1-phosphate lactaldehyde-lyase, EC 4.1.2.19
   L-Rhamnulose 1-phosphate <=> Glycerone-phosphate + L-Lactaldehyde  (cytosol)
   Genes: 1598_._296_._peg_._142

6. ATP:D-glyceraldehyde 3-phosphotransferase, EC 2.7.1.28
   ATP + D-Glyceraldehyde <=> ADP + H+ + Glyceraldehyde3-phosphate  (cytosol)
   Genes: 1598_._296_._peg_._2132

7. D-Mannose 6-phosphate 1,6-phosphomutase, EC 5.4.2.8
   D-mannose-6-phosphate <=> D-Mannose1-phosphate  (cytosol)
   Genes: 1598_._296_._peg_._2108

Genes: 1598_._296_._peg_._2132, 1598_._296_._peg_._760, 1598_._296_._peg_._80, 1598_._296_._peg_._2152, 1598_._296_._peg_._1389, 1598_._296_._peg_._142, 1598_._296_._peg_._2108